Cardiolipin Biosynthesis CL(10:0/10:0/22:0/24:0) (PW003664)

Organism: Saccharomyces cerevisiae S288C
Source: YMDB

Proteins
Probable 1-acyl-sn-glycerol-3-phosphate acyltransferase (SLC1, YDL052C, P33333); Glycerol-3-phosphate O-acyltransferase 1 (GPT1, YBL011W, P32784); Glycerol-3-phosphate O-acyltransferase 2 (GPT2, YKR067W, P36148); Lysophospholipid acyltransferase (ALE1, YOR175C, Q08548); CDP-diacylglycerol--glycerol-3-phosphate 3-phosphatidyltransferase (PGS1, YCL004W, P25578); Phosphatidate cytidylyltransferase (CDS1, YBR029C, P38221); Cardiolipin synthase (CRD1, YDL142C, Q07560); Lipase 5 (TGL5, YOR081C, Q12043); Lipase 4 (TGL4, YKR089C, P36165); Phosphatidylglycerophosphatase GEP4, mitochondrial (GEP4, YHR100C, P38812); Taz1p (N1NWI7); Cld1p (N1P9W4); Mitochondrial distribution and morphology protein 35 (MDM35, YKL053C-A, O60200); Mitochondrial distribution and morphology protein 10 (MDM10, YAL010C, P18409); Maintenance of mitochondrial morphology protein 1 (MMM1, YLL006W, P41800); Mitochondrial distribution and morphology protein 34 (MDM34, YGL219C, P53083); Phosphatidate cytidylyltransferase, mitochondrial (TAM41, YGR046W, P53230); Protein UPS1, mitochondrial (UPS1, YLR193C, Q05776); Lysophosphatidic acid:oleoyl-CoA acyltransferase 1 (LOA1, YPR139C, Q06508); Mitochondrial distribution and morphology protein 12 (MDM12, YOL009C, Q92328)

Metabolites
Coenzyme A; Glycerol 3-phosphate; Pyrophosphate; LPA(16:0/0:0); Cytidine triphosphate; Palmityl-CoA; Dihydroxyacetone phosphate; Cytidine monophosphate; NADPH; NADP; hexadec-2-enoyl-CoA; palmitoyl-CoA; hydron; water; phosphate; PA(16:0/16:1(9Z)); CL(10:0/10:0/22:0/24:0); 1-MLCL(0:0/10:0/22:0/24:0); 2-MLCL(10:0/22:0/24:0/0:0); CDP-DG(10:0/10:0); CDP-DG(22:0/24:0); PA(10:0/10:0); Glycerone phosphate; PG(10:0/10:0); PGP(10:0/10:0)

Reactions of these enzymes among the pathway's metabolites
1. PA(10:0/10:0) + Hydrogen Ion + Cytidine triphosphate => Pyrophosphate + CDP-DG(10:0/10:0); enzyme: Phosphatidate cytidylyltransferase (CDS1), Phosphatidate cytidylyltransferase, mitochondrial (TAM41)
2. CDP-DG(10:0/10:0) + Glycerol 3-phosphate => PGP(10:0/10:0) + hydron + Cytidine monophosphate; enzyme: CDP-diacylglycerol--glycerol-3-phosphate 3-phosphatidyltransferase (PGS1)
3. PGP(10:0/10:0) + water => phosphate + PG(10:0/10:0); enzyme: Phosphatidylglycerophosphatase GEP4, mitochondrial (GEP4)
4. PG(10:0/10:0) + CDP-DG(22:0/24:0) => Cytidine monophosphate + Hydrogen Ion + CL(10:0/10:0/22:0/24:0); enzyme: Cardiolipin synthase (CRD1)
5. CL(10:0/10:0/22:0/24:0) => 1-MLCL(0:0/10:0/22:0/24:0); enzyme: Cld1p (N1P9W4)
6. 2-MLCL(10:0/22:0/24:0/0:0) => CL(10:0/10:0/22:0/24:0); enzyme: Taz1p (N1NWI7)